One subsystem of output_orthofinder_from_IAI1 (PaulineGHG/aucomana), a genome-scale metabolic model of an organism or community that the file does not name: 4 reactions and 4 genes.

- ATP + 4-amino-2-methyl-5-pyrimidinemethanol → H+ + ADP + 4-amino-2-methyl-5-(phosphooxymethyl)pyrimidine in the cytosol. pyridoxal-pyridoxamine kinase/hydroxymethylpyrimidine kinase, encoded by (EC042_2627) or (EC042_2335).
- 4-amino-2-methyl-5-(phosphooxymethyl)pyrimidine + ATP → 4-amino-2-methyl-5-(diphosphooxymethyl)pyrimidine + ADP in the cytosol. bifunctional hydroxy-methylpyrimidine kinase and hydroxy-phosphomethylpyrimidine kinase, encoded by EC042_2335.
- 4-methyl-5-(2-phosphooxyethyl)thiazole + 4-amino-2-methyl-5-(diphosphooxymethyl)pyrimidine + H+ → thiamine phosphate + diphosphate in the cytosol. thiamin phosphate synthase (thiamin phosphate pyrophosphorylase), encoded by EC042_4360.
- ATP + 5-(2-hydroxyethyl)-4-methylthiazole → H+ + ADP + 4-methyl-5-(2-phosphooxyethyl)thiazole in the cytosol. hydoxyethylthiazole kinase, encoded by EC042_2336.

Subsystem: thiamine salvage IV (yeast)